Glycosphingolipid biosynthesis-lacto and neolacto series in Homo sapiens
Subsystem of blankName (saracardoso/Metabolic_Models), a genome-scale metabolic model of Homo sapiens. It holds 40 reactions and 25 genes.

1. MAR00859, EC 2.4.1.206
   LacCer pool + UDP-N-acetylglucosamine -> H+ + lc3Cer + UDP  (cytosol)
   Genes: B3GNT5
   KEGG R05971; MetaNetX MNXR108924

2. MAR00860, EC 2.4.1.86
   lc3Cer + UDP-galactose -> H+ + lc4Cer + UDP  (cytosol)
   Genes: B3GALT2 or B3GALT1 or B3GALT5
   KEGG R06006; MetaNetX MNXR96168

3. MAR00864, EC 2.4.1.69
   GDP-L-fucose + lc4Cer -> GDP + H+ + IV2Fuc-Lc4Cer  (cytosol)
   Genes: FUT1 or FUT2
   KEGG R06156; MetaNetX MNXR109021

4. MAR00867, EC 2.4.1.40
   IV2Fuc-Lc4Cer + UDP-N-acetyl-D-galactosamine -> H+ + type I A glycolipid + UDP  (cytosol)
   Genes: ABO
   KEGG R06167; MetaNetX MNXR110046

5. MAR00870, EC 2.4.1.65
   GDP-L-fucose + type I A glycolipid -> fucacgalfucgalacglcgalgluside heparan sulfate + GDP + H+  (cytosol)
   Genes: FUT5 or FUT6 or FUT3
   KEGG R06162; MetaNetX MNXR110041

6. MAR00868, EC 2.4.1.37
   IV2Fuc-Lc4Cer + UDP-galactose -> H+ + type I B glycolipid + UDP  (cytosol)
   Genes: ABO
   KEGG R06168; MetaNetX MNXR109321

7. MAR00873, EC 2.4.1.65
   G00040 + GDP + H+ <-> GDP-L-fucose + type I B glycolipid  (cytosol)
   Genes: FUT5 or FUT6 or FUT3
   KEGG R06164; MetaNetX MNXR110043

8. MAR00866, EC 2.4.1.69
   G00038 + GDP-L-fucose -> GDP + H+ + type I B glycolipid  (cytosol)
   Genes: FUT1 or FUT2
   KEGG R06170; MetaNetX MNXR110048

9. MAR00878, EC 2.4.1.152, 2.4.1.-
   GDP-L-fucose + sialyl-3-paragloboside -> GDP + H+ + IV3NeuAc,III3Fuc-nLc4Cer  (cytosol)
   Genes: FUT9 or FUT7 or FUT4
   KEGG R06075; MetaNetX MNXR99750

10. MAR00883, EC 2.4.1.69
   GDP-L-fucose + paragloboside -> GDP + H+ + IV2Fuc-nLc4Cer  (cytosol)
   Genes: FUT1 or FUT2
   KEGG R06024; MetaNetX MNXR99724

11. MAR00884, EC 2.4.1.40
   IV2Fuc-nLc4Cer + UDP-N-acetyl-D-galactosamine -> H+ + type II A antigen + UDP  (cytosol)
   Genes: ABO
   KEGG R06187; MetaNetX MNXR110055

12. MAR00885, EC 2.4.1.-
   type II A antigen + UDP-galactose -> G00057 + H+ + UDP  (cytosol)
   KEGG R06198; MetaNetX MNXR110063

13. MAR00886, EC 2.4.1.69
   G00057 + GDP-L-fucose -> GDP + H+ + type III H glycolipid  (cytosol)
   Genes: FUT1 or FUT2
   KEGG R06031; MetaNetX MNXR109995

14. MAR00887, EC 2.4.1.40
   type III H glycolipid + UDP-N-acetyl-D-galactosamine -> H+ + type III A glycolipid + UDP  (cytosol)
   Genes: ABO
   KEGG R06197; MetaNetX MNXR95177

15. MAR00893, EC 2.4.1.152, 2.4.1.65, 2.4.1.-
   GDP-L-fucose + nLc8Cer -> G00084 + GDP + H+  (cytosol)
   Genes: FUT5 or FUT6 or FUT3 or FUT9 or FUT4
   KEGG R06039; MetaNetX MNXR110000 Closed in the default model.

16. MAR00894, EC 2.4.1.152, 2.4.1.65, 2.4.1.-
   G00084 + GDP-L-fucose -> G00085 + GDP + H+  (cytosol)
   Genes: FUT5 or FUT6 or FUT3 or FUT9 or FUT4
   KEGG R06222; MetaNetX MNXR110077 Closed in the default model.

17. MAR00895, EC 2.4.1.152, 2.4.1.65, 2.4.1.-
   G00085 + GDP-L-fucose -> G00086 + GDP + H+  (cytosol)
   Genes: FUT5 or FUT6 or FUT3 or FUT9 or FUT4
   KEGG R06224; MetaNetX MNXR110078 Closed in the default model.

18. MAR00898, EC 2.4.1.69
   GDP-L-fucose + nLc6Cer -> GDP + H+ + VI2Fuc-nLc6  (cytosol)
   Genes: FUT1 or FUT2
   KEGG R06035; MetaNetX MNXR109997

19. MAR00899, EC 2.4.1.152, 2.4.1.65, 2.4.1.-
   GDP-L-fucose + VI2Fuc-nLc6 -> G00081 + GDP + H+  (cytosol)
   Genes: FUT5 or FUT6 or FUT3 or FUT9 or FUT4
   KEGG R06076; MetaNetX MNXR110017 Closed in the default model.

20. MAR00900, EC 2.4.1.152, 2.4.1.65, 2.4.1.-
   G00081 + GDP-L-fucose -> G00082 + GDP + H+  (cytosol)
   Genes: FUT5 or FUT6 or FUT3 or FUT9 or FUT4
   KEGG R06227; MetaNetX MNXR110080 Closed in the default model.

21. MAR00901, EC 2.4.1.37
   UDP-galactose + VI2Fuc-nLc6 -> G00083 + H+ + UDP  (cytosol)
   Genes: ABO
   KEGG R06190; MetaNetX MNXR110057

22. MAR00902, EC 2.4.1.40
   UDP-N-acetyl-D-galactosamine + VI2Fuc-nLc6 -> G00072 + H+ + UDP  (cytosol)
   Genes: ABO
   KEGG R06193; MetaNetX MNXR110060

23. MAR00903, EC 2.4.1.-
   G00072 + UDP-galactose -> G00073 + H+ + UDP  (cytosol)
   KEGG R06192; MetaNetX MNXR110059

24. MAR00904, EC 2.4.1.69
   G00073 + GDP-L-fucose -> G00074 + GDP + H+  (cytosol)
   Genes: FUT1 or FUT2
   KEGG R06041; MetaNetX MNXR110001

25. MAR00905, EC 2.4.1.40
   G00074 + UDP-N-acetyl-D-galactosamine -> H+ + type IIIAb + UDP  (cytosol)
   Genes: ABO
   KEGG R06191; MetaNetX MNXR110058

26. MAR00908, EC 2.4.1.69
   GDP-L-fucose + iso-nLc8Cer -> GDP + H+ + monofucosyllactoisooctaosylceramide  (cytosol)
   Genes: FUT1 or FUT2
   KEGG R06085; MetaNetX MNXR110026 Closed in the default model.

27. MAR00909, EC 2.4.1.69
   GDP-L-fucose + monofucosyllactoisooctaosylceramide -> G00079 + GDP + H+  (cytosol)
   Genes: FUT1 or FUT2
   KEGG R06086; MetaNetX MNXR110027 Closed in the default model.

28. MAR00911, EC 2.4.1.152, 2.4.1.65, 2.4.1.-
   GDP-L-fucose + nLc6Cer -> GDP + H+ + III3Fuc-nLc6Cer  (cytosol)
   Genes: FUT5 or FUT6 or FUT3 or FUT9 or FUT4
   KEGG R06230; MetaNetX MNXR110081 Closed in the default model.

29. MAR00865, EC 2.4.1.87
   lc4Cer + UDP-galactose -> G00038 + H+ + UDP  (cytosol)
   Genes: GBGT1
   KEGG R06169; MetaNetX MNXR110047

30. MAR00875, EC 2.4.1.-
   lc3Cer + UDP-galactose -> H+ + paragloboside + UDP  (cytosol)
   Genes: B4GALT1 or B4GALT2 or B4GALT4 or B4GALT3
   KEGG R05977; MetaNetX MNXR96174

31. MAR00876, EC 2.4.99.10
   CMP-N-acetylneuraminate + paragloboside -> CMP + H+ + sialyl-3-paragloboside  (cytosol)
   Genes: ST3GAL6
   KEGG R06026; MetaNetX MNXR104552

32. MAR00877, EC 2.4.99.8
   CMP-N-acetylneuraminate + sialyl-3-paragloboside -> 3,8-LD1 + CMP + H+  (cytosol)
   Genes: ST8SIA1
   KEGG R06032; MetaNetX MNXR104591

33. MAR00889, EC 2.4.1.149, 2.4.1.-
   paragloboside + UDP-N-acetylglucosamine -> H+ + nLc5Cer + UDP  (cytosol)
   Genes: B3GNT2 or B4GAT1 or B3GNT4 or B3GNT3
   KEGG R05975; MetaNetX MNXR109028

34. MAR00890, EC 2.4.1.-
   nLc5Cer + UDP-galactose -> H+ + nLc6Cer + UDP  (cytosol)
   Genes: B4GALT1 or B4GALT2 or B4GALT4 or B4GALT3
   KEGG R06033; MetaNetX MNXR109996

35. MAR00891, EC 2.4.1.149, 2.4.1.-
   nLc6Cer + UDP-N-acetylglucosamine -> H+ + nLc7Cer + UDP  (cytosol)
   Genes: B3GNT2 or B4GAT1 or B3GNT4 or B3GNT3
   KEGG R05974; MetaNetX MNXR109967 Closed in the default model.

36. MAR00892, EC 2.4.1.-
   nLc7Cer + UDP-galactose -> H+ + nLc8Cer + UDP  (cytosol)
   Genes: B3GNT3
   KEGG R06097; MetaNetX MNXR96184 Closed in the default model.

37. MAR00906, EC 2.4.1.150
   nLc6Cer + UDP-N-acetylglucosamine -> G00077 + H+ + UDP  (cytosol)
   Genes: GCNT2
   KEGG R06189; MetaNetX MNXR110056 Closed in the default model.

38. MAR00907, EC 2.4.1.-
   G00077 + UDP-galactose -> H+ + iso-nLc8Cer + UDP  (cytosol)
   KEGG R06021; MetaNetX MNXR109988 Closed in the default model.

39. MAR00910, EC 2.4.99.10
   CMP-N-acetylneuraminate + nLc6Cer -> CMP + H+ + VI3NeuAc-nLc6Cer  (cytosol)
   Genes: ST3GAL6
   KEGG R06037; MetaNetX MNXR109998 Closed in the default model.

40. MAR00912, EC 2.4.1.23
   sphingosine + UDP-galactose <-> H+ + psychosine + UDP  (cytosol)
   KEGG R01928; MetaNetX MNXR107235